glucose degradation (oxidative) in an organism or community that the file does not name
Subsystem of GCA_040096145.1 (dienerlab/2026_strain_course), a genome-scale metabolic model of an organism or community that the file does not name. It holds 13 reactions and 5 genes.

1. L-Arabinono-1,5-lactone lactonohydrolase, EC 3.1.1.17
   H2O + L-Arabinono-1,5-lactone → H+ + L-Arabinonate  (cytosol)

2. ATP:2-dehydro-D-gluconate 6-phosphate, EC 2.7.1.13
   ATP + 2-Dehydro-D-gluconate → ADP + 6-Phospho-2-dehydro-D-gluconate  (cytosol)
   Genes: JBBMFH010000018_1_17

3. 6-Phospho-2-dehydro-D-gluconate:NAD+ 2-oxidoreductase, EC 1.1.1.43
   NADH + 6-Phospho-2-dehydro-D-gluconate → NAD + 6-Phospho-D-gluconate  (cytosol)
   Genes: JBBMFH010000018_1_19

4. 6-phospho-D-gluconate:NADP+ 2-oxidoreductase, EC 1.1.1.43
   NADPH + 6-Phospho-2-dehydro-D-gluconate → NADP + 6-Phospho-D-gluconate  (cytosol)
   Genes: JBBMFH010000018_1_19

5. ATP:2-dehydro-D-gluconate 6-phosphate, EC 2.7.1.13
   ATP + 2-Keto-D-gluconic acid ⇌ ADP + 6-Phospho-2-dehydro-D-gluconate  (cytosol)
   Genes: JBBMFH010000018_1_17

6. L-Gulono-1,4-lactone lactonohydrolase, EC 3.1.1.17
   H2O + L-Gulonolactone ⇌ H+ + Gulonate  (cytosol)

7. epsilon-Caprolactone lactonohydrolase, EC 3.1.1.17
   H2O + 2-Oxepanone → H+ + 6-Hydroxyhexanoate  (cytosol)

8. L-Dehydroascorbate lactonohydrolase, EC 3.1.1.17
   H2O + Dehydroascorbate → 2,3-Dioxo-L-gulonate  (cytosol)

9. D-glucose:ubiquinone oxidoreductase, EC 1.1.5.2
   D-Glucose + Q → Gluconolactone + QH2  (cytosol)
   Genes: JBBMFH010000004_1_34 or JBBMFH010000011_1_120 or JBBMFH010000035_1_29

10. D-Glucono-1,5-lactone lactonohydrolase, EC 3.1.1.17
   H2O + Gluconolactone → H+ + GLCN  (cytosol)

11. gluconolactonase, EC 3.1.1.17
   H2O [cytosol] + Gluconolactone [cytosol] → GLCN [cytosol] + H+ [extracellular space]

12. D-glucose:ubiquinone oxidoreductase, EC 1.1.5.2
   beta-D-Glucose + Q → Gluconolactone + QH2  (cytosol)
   Genes: JBBMFH010000004_1_34 or JBBMFH010000011_1_120 or JBBMFH010000035_1_29

13. D-glucose:ubiquinone oxidoreductase, EC 1.1.5.2
   Q + ALPHA-D-GLUCOSE → Gluconolactone + QH2  (cytosol)
   Genes: JBBMFH010000004_1_34 or JBBMFH010000011_1_120 or JBBMFH010000035_1_29

Genes: JBBMFH010000018_1_19, JBBMFH010000018_1_17, JBBMFH010000004_1_34, JBBMFH010000011_1_120, JBBMFH010000035_1_29